Enterococcus_faecalis (RamanLab/Metabolic-Modelling-of-the-ISS-Microbiome): Glycine, serine and threonine metabolism
Organism: Enterococcus faecalis
14 reactions and 15 genes.
The model file names no subsystems; reactions are grouped by the subsystem or pathway that their identifiers have in BiGG, VMH, KEGG or MetaCyc, so a group may be only a fragment of its pathway.

- ATP + L-Aspartate <-> ADP + 4-Phospho-L-aspartate in the cytosol. ATP:L-aspartate 4-phosphotransferase (EC 2.7.2.4), encoded by EA94_RS08040.
- NADPH + H+ + 4-Phospho-L-aspartate -> NADP + Phosphate + L-Aspartate4-semialdehyde in the cytosol. L-Aspartate-4-semialdehyde:NADP+ oxidoreductase (phosphorylating) (EC 1.2.1.11), encoded by EA94_RS00760.
- NAD + L-Homoserine <-> NADH + H+ + L-Aspartate4-semialdehyde in the cytosol. L-Homoserine:NAD+ oxidoreductase (EC 1.1.1.3), encoded by EA94_RS05685.
- NADP + L-Homoserine <-> NADPH + H+ + L-Aspartate4-semialdehyde in the cytosol. L-Homoserine:NADP+ oxidoreductase (EC 1.1.1.3), encoded by EA94_RS05685.
- ATP + Glycerate <-> ADP + H+ + 3-Phosphoglycerate in the cytosol. ATP:(R)-glycerate 3-phosphotransferase (EC 2.7.1.31), encoded by EA94_RS03630 and EA94_RS06795.
- ATP + L-Homoserine <-> ADP + H+ + O-Phospho-L-homoserine in the cytosol. ATP:L-homoserine O-phosphotransferase (EC 2.7.1.39), encoded by EA94_RS05675.
- H2O + O-Phospho-L-homoserine -> Phosphate + L-Threonine in the cytosol. O-phospho-L-homoserine phosphate-lyase (adding water;L-threonine-forming) (EC 4.2.3.1, 4.2.99.2), encoded by EA94_RS05680.
- H2O + Cystathionine -> NH3 + L-Cysteine + 2-Oxobutyrate in the cytosol. L-cystathionine cysteine-lyase (deaminating; 2-oxobutanoate-forming) (EC 4.4.1.1), encoded by EA94_RS07925.
- S-Adenosyl-homocysteine + Sarcosine + H+ -> S-Adenosyl-L-methionine + Glycine in the cytosol. S-Adenosyl-L-methionine:glycine N-methyltransferase (EC 2.1.1.162, 2.1.1.156, 2.1.1.20), no gene assigned.
- H2O + Glycine + 5-10-Methylenetetrahydrofolate <-> L-Serine + Tetrahydrofolate in the cytosol. 5,10-Methylenetetrahydrofolate:glycine hydroxymethyltransferase (EC 2.1.2.1), encoded by EA94_RS06350.
- L-Serine -> NH3 + Pyruvate in the cytosol. L-serine ammonia-lyase (EC 4.3.1.17, 4.3.1.19), encoded by EA94_RS13690 and EA94_RS13685 and EA94_RS07150 and EA94_RS07155.
- Pyruvate + L-Serine <-> L-Alanine + Hydroxypyruvate in the cytosol. L-Serine:pyruvate aminotransferase (EC 2.6.1.51), encoded by EA94_RS11595.
- Tetrahydrofolate + S-Aminomethyldihydrolipoylprotein -> NH3 + 5-10-Methylenetetrahydrofolate + Dihydrolipolprotein in the cytosol. S-aminomethyldihydrolipoylprotein:(6S)-tetrahydrofolate aminomethyltransferase (ammonia-forming) (EC 2.1.2.10), encoded by EA94_RS06060.
- NAD + Dihydrolipolprotein <-> NADH + H+ + Lipoylprotein in the cytosol. dihydrolipoylprotein:NAD+ oxidoreductase (EC 1.8.1.4), encoded by EA94_RS06060 or EA94_RS06060.